# Fatty acid degradation - Weissella tructae W-1
KEGG pathway wtr00071
Organism: Weissella tructae W-1 (Prokaryotes > Bacteria > Bacilli > Weissella)
Projected from a reference pathway through KEGG orthologs, so not all of it need apply to this organism.
Only part of this genome's gene assignments is listed here.
Class: Metabolism > Lipid metabolism

Reactions
  3-Oxohexanoyl-CoA <=> Butanoyl-CoA + Acetyl-CoA. Acetyl-CoA + Butanoyl-CoA <=> CoA + 3-Oxohexanoyl-CoA (R01177, EC 2.3.1.9). Catalysed by acetyl-CoA C-acetyltransferase: KHQ32_03495.
  Acetoacetyl-CoA <=> Acetyl-CoA. 2 Acetyl-CoA <=> CoA + Acetoacetyl-CoA (R00238, EC 2.3.1.9). Catalysed by acetyl-CoA C-acetyltransferase: KHQ32_03495.
  Primary alcohol <=> Aldehyde. Primary alcohol + NAD+ <=> Aldehyde + NADH + H+ (R00623, EC 1.1.1.1). Catalysed by acetaldehyde dehydrogenase / alcohol dehydrogenase: adhE (KHQ32_06465); alcohol dehydrogenase, propanol-preferring: adhP (KHQ32_00285).
